One subsystem of ModelinRefCondition_db4p (SystemsBioinformatics/cbmpy), a genome-scale metabolic model of an organism or community that the file does not name: 10 reactions.
The model file names no subsystems; reactions are grouped by the subsystem or pathway that their identifiers have in BiGG, VMH, KEGG or MetaCyc, so a group may be only a fragment of its pathway.

reaction | equation | compartment | EC | gene rule | PMID
UDP-6-sulfo-6-deoxyglucose sulfohydrolase | H+ + UDPglucose + Sulfite → H2O + UDP-6-sulfoquinovose | cytosol | 3.13.1.1 | - | -
sulfoquinovosyltransferase  (n-C18_2) | H2O + 1,2-Diacyl-sn-glycerol (dioctadec-9-12-dienoyl, n-C18_2) + UDP-6-sulfoquinovose → H+ + UDP + Sulfoquinovosyldiacylglycerol (n-C18_2) | cytosol | - | - | -
sulfoquinovosyltransferase  (n-C18_0) | H2O + 1,2-Diacyl-sn-glycerol (dioctadecanoyl, n-C18_0) + UDP-6-sulfoquinovose → H+ + UDP + Sulfoquinovosyldiacylglycerol (n-C18_0) | cytosol | - | - | -
sulfoquinovosyltransferase  (n-C18_1) | H2O + 1,2-Diacyl-sn-glycerol (dioctadec-9-enoyl, n-C18_1) + UDP-6-sulfoquinovose → H+ + UDP + Sulfoquinovosyldiacylglycerol (n-C18_1) | cytosol | - | - | -
sulfoquinovosyltransferase  (n-C18_4) | H2O + 1,2-Diacyl-sn-glycerol (dioctadec-6-9-12-15-tetraenoyl, n-C18_4) + UDP-6-sulfoquinovose → H+ + UDP + Sulfoquinovosyldiacylglycerol (n-C18_4) | cytosol | - | - | -
sulfoquinovosyltransferase  (n-C18_3) | H2O + 1,2-Diacyl-sn-glycerol (dioctadec-9-12-15-trienoyl, n-C18_3) + UDP-6-sulfoquinovose → H+ + UDP + Sulfoquinovosyldiacylglycerol (n-C18_3) | cytosol | - | - | -
sulfoquinovosyltransferase  (n-C16_1) | H2O + 1,2-Diacyl-sn-glycerol (dihexadec-9-enoyl, n-C16_1) + UDP-6-sulfoquinovose → H+ + UDP + Sulfoquinovosyldiacylglycerol (n-C16_1) | cytosol | - | - | -
sulfoquinovosyltransferase  (n-C16_0) | H2O + 1,2-Diacyl-sn-glycerol (dihexadecanoyl, n-C16_0) + UDP-6-sulfoquinovose → H+ + UDP + Sulfoquinovosyldiacylglycerol (n-C16_0) | cytosol | - | - | -
sulfoquinovosyltransferase  (n-C18_1) | H2O + 1,2-Diacyl-sn-glycerol (dioctadec-11-enoyl, n-C18_1) + UDP-6-sulfoquinovose → H+ + UDP + Sulfoquinovosyldiacylglycerol (n-C18_1) | cytosol | - | - | -
sulfoquinovosyltransferase  (n-C18_3) | H2O + 1,2-Diacyl-sn-glycerol (dioctadec-6-9-12-trienoyl, n-C18_3) + UDP-6-sulfoquinovose → H+ + UDP + Sulfoquinovosyldiacylglycerol (n-C18_3) | cytosol | - | - | -

Subsystem: Sulfolipid Biosynthesis